One subsystem of Path2Models BMID000000141862, a genome-scale metabolic model of Bacillus thuringiensis subsp. konkukian (strain 97-27): 22 reactions and 51 genes.
The model assigns no subsystems; reactions are grouped by the KEGG pathway of their KEGG reaction, so a group may be only a fragment of its pathway. Arrows are two-way because the pipeline did not curate directions.

- H2O + dioxygen + 4-Imidazolone-5-propanoate <-> hydrogen peroxide + hydantoin-5-propionate in the intracellular. 4-imidazolone-5-propanoate:oxygen oxidoreductase (EC 1.14.13.-, 1.17.3.2), encoded by BT9727_3271. KEGG R00069.
- H(+) + H2O + 4-Imidazolone-5-propanoate <-> H(+) + N-formimidoyl-L-glutamate(1-) in the intracellular. 4-imidazolone-5-propanoate amidohydrolase (EC 3.5.2.7), encoded by BT9727_3403 or MetaCyc_GJID_488_MONOMER or MetaCyc_GJID_3479_MONOMER. KEGG R02288.
- H2O + N-formimidoyl-L-glutamate(1-) <-> formamide + L-glutamate in the intracellular. N-Formimino-L-glutamate formiminohydrolase (EC 3.5.3.8), encoded by BT9727_3402 or MetaCyc_GJID_3478_MONOMER. KEGG R02285.
- 3-(imidazol-4-yl)-2-oxopropyl phosphate(2-) + L-glutamate <-> L-histidinol phosphate(1-) + 2-oxoglutarate in the intracellular. 5-Amino-2-oxopentanoate:2-oxoglutarate aminotransferase (EC 2.6.1.9), encoded by BT9727_1400 or BT9727_2696 or MetaCyc_GJID_1488_MONOMER or MetaCyc_GJID_2774_MONOMER. KEGG R03243.
- H(+) + H2O + 4-oxoglutaramate <-> H(+) + NH4(+) + 2-oxoglutarate in the intracellular. R00270, no gene assigned. KEGG R00270.
- NH4(+) + trans-urocanate <-> L-histidine zwitterion in the intracellular. L-histidine ammonia-lyase (urocanate-forming) (EC 4.3.1.3), encoded by BT9727_3405 or MetaCyc_GJID_3481_MONOMER. KEGG R01168.
- H2O + L-histidinal + NAD(+) <-> 2 H(+) + NADH(2-) + L-histidine zwitterion in the intracellular. L-histidinal:NAD+ oxidoreductase (EC 1.1.1.23), encoded by BT9727_1290 or MetaCyc_GJID_1378_MONOMER. KEGG R01163.
- H(+) + S-adenosyl-L-homocysteine + N(pros)-methyl-L-histidine <-> L-histidine zwitterion + S-adenosyl-L-methionine in the intracellular. S-adenosyl-L-methionine:L-histidine N-methyltransferase (EC 2.1.1.-), encoded by BT9727_0404 or BT9727_1108 or BT9727_1327 or BT9727_2276 or BT9727_2368 or BT9727_2838 or BT9727_3148 or BT9727_3407 or BT9727_4116 or BT9727_4482 or BT9727_4561 or BT9727_4748. KEGG R01159.
- 2 H(+) + NADH(2-) + imidazole-4-acetate <-> imidazole-4-acetaldehyde + H2O + NAD(+) in the intracellular. Imidazole acetaldehyde:NAD+ oxidoreductase (EC 1.2.1.3), encoded by BT9727_2591 or BT9727_3313 or MetaCyc_GJID_3389_MONOMER. KEGG R04065.
- H2O + 1-methylimidazole-4-acetaldehyde + NAD(+) <-> H(+) + H(+) + NADH(2-) + 3-Methylimidazoleacetic acid in the intracellular. 3-Methylimidazole acetaldehyde:NAD+ oxidoreductase (EC 1.2.1.5), encoded by BT9727_1176. KEGG R04996.
- H(+) + NADH(2-) + L-histidinal <-> L-histidinol(1+) + NAD(+) in the intracellular. L-Histidinol:NAD+ oxidoreductase (EC 1.1.1.23), encoded by BT9727_1290 or MetaCyc_GJID_1378_MONOMER. KEGG R03012.
- L-histidinol(1+) + phosphate <-> L-histidinol phosphate(1-) + H2O in the intracellular. L-Histidinol-phosphate phosphohydrolase (EC 3.1.3.15), encoded by BT9727_1297 or MetaCyc_GJID_1385_MONOMER. KEGG R03013.
- H2O + N(tele)-methylhistaminium + dioxygen <-> NH4(+) + hydrogen peroxide + 1-methylimidazole-4-acetaldehyde in the intracellular. N-Methylhistamine:oxygen oxidoreductase (deaminating) (copper-containing) (EC 1.4.3.4), encoded by BT9727_1764 or BT9727_1846. KEGG R04674.
- H(+) + D-erythro-1-(imidazol-4-yl)glycerol 3-phosphate(2-) + 5-amino-1-(5-phospho-D-ribosyl)imidazole-4-carboxamide(2-) + L-glutamate <-> 5-[(5-phospho-1-deoxy-D-ribulos-1-ylimino)methylamino]-1-(5-phospho-D-ribosyl)imidazole-4-carboxamide + L-glutamine zwitterion in the intracellular. R04558 (EC 2.4.2.-, 4.1.3.-), encoded by BT9727_1294 or BT9727_1292 or MetaCyc_GJID_1380_MONOMER or MetaCyc_GJID_1382_MONOMER. KEGG R04558.
- 1-(5-phospho-D-ribosyl)-5-[(5-phospho-D-ribosylamino)methylideneamino]imidazole-4-carboxamide(4-) <-> 5-[(5-phospho-1-deoxy-D-ribulos-1-ylimino)methylamino]-1-(5-phospho-D-ribosyl)imidazole-4-carboxamide in the intracellular. N-(5'-Phospho-D-ribosylformimino)-5-amino-1- (5''-phospho-D-ribosyl)-4-imidazolecarboxamide ketol-isomerase (EC 5.3.1.16), encoded by BT9727_1293 or MetaCyc_GJID_1381_MONOMER. KEGG R04640.
- L-glutamate + 5-formimidoyltetrahydrofolate(2-) <-> N-formimidoyl-L-glutamate(1-) + (6S)-5,6,7,8-tetrahydrofolate in the intracellular. 5-Formiminotetrahydrofolate:L-glutamate N-formiminotransferase (EC 2.1.2.5, 4.3.1.4), encoded by BT9727_3402. KEGG R02287.
- H(+) + 4-Imidazolone-5-propanoate <-> H(+) + H2O + trans-urocanate in the intracellular. 4,5-Dihydro-4-oxo-5-imidazolepropanoate hydro-lyase (EC 4.2.1.49), encoded by BT9727_3404 or MetaCyc_GJID_3480_MONOMER. KEGG R02914.
- ATP + 5-phosphoribosyl diphosphate <-> diphosphate(3-) + 1-(5-phospho-D-ribosyl)-ATP in the intracellular. 1-(5-phospho-D-ribosyl)-ATP:diphosphate phospho-alpha-D-ribosyl-transferase (EC 2.4.2.17), encoded by BT9727_1288 or BT9727_1289 or MetaCyc_GJID_1377_MONOMER. KEGG R01071.
- H(+) + diphosphate(3-) + 1-(5-phosphoribosyl)-5'-AMP <-> 1-(5-phospho-D-ribosyl)-ATP + H2O in the intracellular. Phosphoribosyl-ATP pyrophosphohydrolase (EC 3.6.1.31), encoded by BT9727_1296 or MetaCyc_GJID_1384_MONOMER. KEGG R04035.
- 3-(imidazol-4-yl)-2-oxopropyl phosphate(2-) + H2O <-> D-erythro-1-(imidazol-4-yl)glycerol 3-phosphate(2-) in the intracellular. D-erythro-1-(Imidazol-4-yl)glycerol 3-phosphate hydro-lyase (EC 4.2.1.19), encoded by BT9727_1291 or MetaCyc_GJID_1379_MONOMER. KEGG R03457.
- 1-(5-phospho-D-ribosyl)-5-[(5-phospho-D-ribosylamino)methylideneamino]imidazole-4-carboxamide(4-) <-> 1-(5-phosphoribosyl)-5'-AMP + H2O in the intracellular. 1-(5-phospho-D-ribosyl)-AMP 1,6-hydrolase (EC 3.5.4.19), encoded by BT9727_1295 or MetaCyc_GJID_1383_MONOMER. KEGG R04037.
- H(+) + H2O + 4-Imidazolone-5-propanoate <-> H(+) + formyl-isoglutamine in the intracellular. R04282, no gene assigned. KEGG R04282.

Subsystem: Histidine metabolism